Solarfood_original (AzizBenA/iABA974_SoF1_GEM): Alternate Carbon and Nitrogen source, Amines and Polyamines Metabolism
Organism: an organism or community that the file does not name
9 reactions and 3 genes.
The model file names no subsystems; reactions are grouped by the subsystem or pathway that their identifiers have in BiGG, VMH, KEGG or MetaCyc, so a group may be only a fragment of its pathway.

reaction | equation | compartment | EC | gene rule | PMID
BETALDHy: Betaine-aldehyde dehydrogenase | Betaine aldehyde + H2O + Nicotinamide adenine dinucleotide phosphate -> Glycine betaine + 2 H+ + Nicotinamide adenine dinucleotide phosphate - reduced | cytosol | 1.2.1.8 | AAFOLC_17480 | -
GBDM: Glycine betaine demethylase | Glycine betaine + H2O + O2 -> N,N-Dimethylglycine + Formaldehyde + Hydrogen peroxide | cytosol | - | - | -
DMGDH2: Dimethylglycine dehydrogenase | N,N-Dimethylglycine + H2O + Nicotinamide adenine dinucleotide <-> Formaldehyde + H+ + Nicotinamide adenine dinucleotide - reduced + Sarcosine | cytosol | - | - | -
CHOLSH: CHOLINE-SULFATASE-RXN | Choline sulfate + H2O -> Choline + H+ + Sulfate | cytosol | 3.1.6.6 | AAFOLC_21920 | -
GGGABADxr: Gamma glutamyl gamma aminobutyric acid dehydrogenase | Gamma-glutamyl-gamma-butyraldehyde + H2O + Nicotinamide adenine dinucleotide <-> Gamma-glutamyl-gamma aminobutyric acid + 2 H+ + Nicotinamide adenine dinucleotide - reduced | cytosol | - | AAFOLC_09880 | -
GG15DAPAH: Gamma glutamyl delta amino valeric acid hydrolase | Gamma glutamyl gamma delta Aminovalerate acid + H2O -> 5-Aminopentanoate + L-Glutamate | cytosol | - | - | -
GG15DAPS: Gamma glutamyl cadaverine synthase | 1,5-Diaminopentane + ATP + L-Glutamate -> ADP + Gamma glutamyl cadaverine synthase + H+ + Phosphate | cytosol | - | - | -
GG15DAPO: Gamma glutamyl cadaverine oxidase | Gamma glutamyl cadaverine synthase + H2O + O2 -> Gamma glutamyl delta Aminopentanal + Hydrogen peroxide + Ammonium | cytosol | - | - | -
GG15DAPDxr: Gamma glutamyl delta aminovalerate dehydrogenase | Gamma glutamyl delta Aminopentanal + H2O + Nicotinamide adenine dinucleotide <-> Gamma glutamyl gamma delta Aminovalerate acid + 2 H+ + Nicotinamide adenine dinucleotide - reduced | cytosol | - | AAFOLC_09880 | -